L-asparagine biosynthesis III (tRNA-dependent) in an organism or community that the file does not name
Subsystem of C_symbiosum (DriesClose/Validation-PaRMMoSaHN), a genome-scale metabolic model of an organism or community that the file does not name. It holds 5 reactions and 6 genes.

reaction | equation | compartment | EC | gene rule | PMID
L-Glutamine amidohydrolase | H2O + L-Glutamine => NH3 + L-Glutamate | cytosol | 3.5.1.38, 3.5.1.2 | NOEMGP_08795 or NOEMGP_22515 | -
D-Glutamine amidohydrolase | H2O + D-Glutamine => NH3 + D-Glutamate | cytosol | 3.5.1.38, 3.5.1.2 | NOEMGP_08795 or NOEMGP_22515 | -
L-Aspartate:tRNA(Asp) ligase (AMP-forming) | ATP + L-Aspartate + tRNA(Asp) <=> PPi + H+ + AMP + L-Aspartyl-tRNA(Asp) | cytosol | 6.1.1.23 | NOEMGP_02940 or NOEMGP_18030 | -
L-Aspartate:tRNAAsn ligase (AMP-forming) | ATP + L-Aspartate + tRNA(Asn) => PPi + H+ + AMP + Asp-tRNA(Asn) | cytosol | 6.1.1.23 | NOEMGP_02940 or NOEMGP_18030 | -
asparaginyl-tRNA synthase (glutamine-hydrolysing) | 2 H2O + ATP + L-Glutamine + Asp-tRNA(Asn) => Phosphate + 2 H+ + ADP + L-Glutamate + L-Asparagine + tRNA(Asn) | cytosol | 6.3.5.6 | NOEMGP_02925 and NOEMGP_02930 | -